One subsystem of AGORA2 Escherichia coli MP021017 4, a genome-scale metabolic model of Escherichia coli MP021017 4, version 2.01: 44 reactions and 67 genes.

reaction | equation | compartment | EC | gene rule | PMID
1-Pyrroline-4-hydroxy-2-carboxylate aminohydrolase (decyclizing) | 1-Pyrroline-4-hydroxy-2-carboxylate + H2O + H+ <-> 2,5-Dioxopentanoate + Ammonium | cytosol | 3.5.4.22 | ECMP0210174_RS02785 | -
5-deoxyadenosine nuclosidase | 5-Deoxyadenosine + H2O -> 5-deoxyribose + Adenine | cytosol | - | - | -
Trans-aconitate methyltransferase | trans-Aconitate + S-Adenosyl-L-methionine -> E-3-carboxy-2-pentenedioate 6-methyl ester + S-Adenosyl-L-homocysteine | cytosol | 2.1.1.144 | WP_001409682.1 or ECMP0210174_RS08960 | -
S-Adenosyl-L-methionine:[myelin-basic-protein]-arginine N-omega methyltransferase | S-Adenosyl-L-methionine + [Myeline basic protein] L-arginine <-> S-Adenosyl-L-homocysteine + H+ + [Myeline basic protein] N(omega)-methyl-L-arginine | cytosol | - | WP_000096011.1 | -
acetylornithine transaminase | N(2)-acetyl-L-ornithine + 2-Oxoglutarate <-> 2-acetamido-5-oxopentanoate + L-glutamate | cytosol | 2.6.1.11 | 1116060.3.4639_7.peg | -
glutamate 5-kinase | ATP + L-glutamate -> ADP + L-Glutamate 5-phosphate | cytosol | 2.7.2.11 | 1116060.3.422.peg | -
Glutamate-5-semialdehyde dehydrogenase, reversible | L-Glutamate 5-phosphate + H+ + NADPH <-> L-Glutamate 5-semialdehyde + NADP+ + phosphate | cytosol | 1.2.1.41 | 1116060.3.423.peg | -
ornithine transacetylase | N(2)-acetyl-L-ornithine + L-glutamate <-> N-acetyl-L-glutamate(2-) + Ornithine | cytosol | 2.3.1.35 | 1116060.3.4638_17.peg | -
acetylglutamate kinase | N-acetyl-L-glutamate(2-) + ATP -> N-acetyl-L-gamma-glutamyl phosphate(3-) + ADP | cytosol | 2.7.2.8 | (ECMP0210174_RS23285 or WP_001295507.1) or (WP_001295507.1 or ECMP0210174_RS23285) | -
L-Arginine:glycine amidinotransferase | 4-Aminobutanoate + L-arginine <-> 4-Guanidinobutanoate + Ornithine | cytosol | - | WP_000130189.1 or ECMP0210174_RS05020 or ECMP0210174_RS23220 or WP_001410759.1 or ECMP0210174_RS01065 or ECMP0210174_RS14440 | -
4-Guanidinobutanoate amidinohydrolase | 4-Guanidinobutanoate + H2O <-> 4-Aminobutanoate + Urea | cytosol | - | WP_001408390.1 or ECMP0210174_RS02405 | -
Adenosylmethionine Decarboxylase | S-Adenosyl-L-methionine + H+ -> S-Adenosylmethioninamine + CO2 | cytosol | 4.1.1.50 | ECMP0210174_RS01635 | -
allophanate hydrolase | Allophanate + H2O + 3 H+ -> 2 CO2 + 2 Ammonium | cytosol | 3.5.1.54 | ECMP0210174_RS04235 and ECMP0210174_RS04230 | -
amidase | 4-Guanidinobutanamide + H2O -> 4-Guanidinobutanoate + Ammonium | cytosol | 3.5.1.4 | ECMP0210174_RS02110 | -
amidase | H2O + 2-Phenylacetamide -> Ammonium + phenylacetate | cytosol | 3.5.1.4 | ECMP0210174_RS02110 | -
amidase | Acetamide + H2O -> Acetate + Ammonium | cytosol | 3.5.1.4 | ECMP0210174_RS02110 | -
amidase | Acrylamide + H2O -> acrylate + Ammonium | cytosol | 3.5.1.4 | ECMP0210174_RS02110 | -
arginine decarboxylase | L-arginine + H+ -> agmatinium(2+) + CO2 | cytosol | 4.1.1.19 | ECMP0210174_RS24035 or ECMP0210174_RS17385 or (WP_001295380.1 or WP_000978649.1) | -
agmatinase | agmatinium(2+) + H2O -> Putrescine + Urea | cytosol | 3.5.3.11 | WP_000105566.1 or ECMP0210174_RS17375 | -
Spermidine:putrescine 4-aminobutyltransferase | Putrescine + Spermidine <-> trimethylenediaminium + Homospermidine | cytosol | - | ECMP0210174_RS23175 or WP_001295694.1 | -
Putrescine:putrescine 4-aminobutyltransferase (ammonia-forming) | 2 Putrescine <-> Homospermidine + Ammonium | cytosol | - | ECMP0210174_RS23175 or WP_001295694.1 | -
Putrescine Transaminase | 2-Oxoglutarate + Putrescine -> 4-Aminobutanal + L-glutamate | cytosol | 2.6.1.29 | WP_001688868.1 or ECMP0210174_RS18225 | -
Arginine racemase | L-arginine <-> D-arginine | cytosol | - | ECMP0210174_RS13860 or ECMP0210174_RS22640 | -
Arginine succinyltransferase | L-arginine + Succinyl-CoA -> CoA + H+ + N2-Succinyl-L-arginine | cytosol | 2.3.1.109 | ECMP0210174_RS10540 or WP_000989414.1 | -
Succinylarginine dihydrolase | 2 H2O + 2 H+ + N2-Succinyl-L-arginine -> CO2 + 2 Ammonium + N2-Succinyl-L-ornithine | cytosol | 2.6.1.69 | WP_001410089.1 or ECMP0210174_RS10530 | -
Succinylornithine transaminase | 2-Oxoglutarate + N2-Succinyl-L-ornithine -> L-glutamate + N2-Succinyl-L-glutamate 5-semialdehyde | cytosol | 2.6.1.81 | ECMP0210174_RS10545 | -
Succinylglutamic semialdehyde dehydrogenase | H2O + NAD+ + N2-Succinyl-L-glutamate 5-semialdehyde -> 2 H+ + NADH + N2-Succinyl-L-glutamate | cytosol | 1.2.1.71 | ECMP0210174_RS10535 | -
Succinylglutamate desuccinylase | H2O + N2-Succinyl-L-glutamate -> L-glutamate + Succinate | cytosol | 3.5.1.96 | (WP_000368508.1 or ECMP0210174_RS10525) or (WP_000368508.1 or ECMP0210174_RS10525) | -
Carbamate kinase | ATP + CO2 + Ammonium -> ADP + Carbamoyl phosphate + 2 H+ | cytosol | - | ECMP0210174_RS03295 or WP_000037993.1 or ECMP0210174_RS02340 or WP_001408511.1 or WP_001408374.1 | -
N-acetylornithine carbamoyltransferase | N(2)-acetyl-L-ornithine + Carbamoyl phosphate -> N-Acetyl-L-citrulline + phosphate | cytosol | 2.1.3.9 | WP_001416811.1 or ECMP0210174_RS14445 or ECMP0210174_RS17365 or WP_000087280.1 | -
Creatinine iminohydrolase | creatinine + H2O + H+ <-> N-Methylhydantoin + Ammonium | cytosol | - | ECMP0210174_RS07555 or WP_001176295.1 | -
L-Erythro-4-Hydroxyglutamate:2-Oxoglutarate Aminotransferase | 2-Oxoglutarate + erythro-4-hydroxy-L-glutamate(1-) -> 4-hydroxy-2-oxoglutarate(2-) + L-glutamate | cytosol | 2.6.1.1 | WP_000462687.1 or ECMP0210174_RS05560 | -
2-dehydro-3-deoxy-phosphogluconate aldolase | 4-hydroxy-2-oxoglutarate(2-) <-> glyoxylate + Pyruvate | cytosol | 4.1.2.14 | (ECMP0210174_RS11110 and ECMP0210174_RS11110) or ECMP0210174_RS11110 | -
gamma-glutamyl-gamma aminobutyric acid dehydrogenase | gamma-glutamyl-gamma-butyraldehyde + H2O + NADP+ <-> gamma-glutamyl-gamma aminobutyric acid + 2 H+ + NADPH | cytosol | 1.2.1.- | ECMP0210174_RS07685 or (WP_000799956.1 or WP_001687776.1 or ECMP0210174_RS20035) | -
Gamma-glutamyl-gamma aminobutyric acid dehydrogenase, NAD | gamma-glutamyl-gamma-butyraldehyde + H2O + NAD+ <-> gamma-glutamyl-gamma aminobutyric acid + 2 H+ + NADH | cytosol | 1.2.1.- | ECMP0210174_RS07685 or (WP_000799956.1 or WP_001687776.1 or ECMP0210174_RS20035) | -
methylthioadenosine nucleosidase | 5-Methylthioadenosine + H2O -> 5-Methylthio-D-ribose + Adenine | cytosol | 3.2.2.16 | ECMP0210174_RS01835 and ECMP0210174_RS01835 | -
L-ProlineNADP+ 5-oxidoreductase | NADP+ + L-proline <-> 1-Pyrroline-5-carboxylate + 2 H+ + NADPH | cytosol | 1.5.1.2 | ECMP0210174_RS02640 or WP_001391111.1 | -
L-ProlineNAD+ 5-Oxidoreductase | NAD+ + L-proline -> 1-Pyrroline-5-carboxylate + 2 H+ + NADH | cytosol | 1.5.1.2, 1.5.99.8 | WP_001391111.1 or ECMP0210174_RS02640 | -
Proline Dehydrogenase | FAD + L-proline -> 1-Pyrroline-5-carboxylate + FADH2 + H+ | cytosol | 1.5.-.-, 1.5.99.8 | ECMP0210174_RS06050 | -
Proline dehydrogenase (trans-4-Hydroxy-L-proline) | trans-4-hydroxy-L-proline + FAD <-> L-1-Pyrroline-3-hydroxy-5-carboxylate + FADH2 + H+ | cytosol | 1.5.99.8 | ECMP0210174_RS06050 | -
Glutathionylspermidine amidase | Glutathionylspermidine + H2O -> Reduced glutathione + Spermidine | cytosol | 3.5.1.78 | ECMP0210174_RS17790 | -
Glutathionylspermidine synthetase | ATP + Reduced glutathione + Spermidine -> ADP + Glutathionylspermidine + H+ + phosphate | cytosol | 6.3.1.8 | ECMP0210174_RS17790 | -
Spermidine acetyltransferase | Acetyl-CoA + Spermidine -> N(1)-acetylspermidinium(2+) + CoA + H+ | cytosol | 2.3.1.57 | WP_001138584.1 or ECMP0210174_RS09425 | -
Spermidine acetyltransferase (N8) | Acetyl-CoA + Spermidine -> CoA + H+ + N(8)-acetylspermidinium(2+) | cytosol | 2.3.1.57, 2.6.1.29 | ECMP0210174_RS09425 or WP_001138584.1 | -

Genes: ECMP0210174_RS02785, WP_001408390.1, ECMP0210174_RS02405, ECMP0210174_RS23285, WP_001295507.1, WP_001416811.1, ECMP0210174_RS14445, ECMP0210174_RS17365, WP_000087280.1, WP_001409682.1, ECMP0210174_RS08960, 1116060.3.4639_7.peg, ECMP0210174_RS01635, WP_000105566.1, ECMP0210174_RS17375, ECMP0210174_RS04235, ECMP0210174_RS04230, ECMP0210174_RS02110, WP_000130189.1, ECMP0210174_RS05020, ECMP0210174_RS23220, WP_001410759.1, ECMP0210174_RS01065, ECMP0210174_RS14440, ECMP0210174_RS24035, ECMP0210174_RS17385, WP_001295380.1, WP_000978649.1, ECMP0210174_RS13860, ECMP0210174_RS22640, ECMP0210174_RS10540, WP_000989414.1, ECMP0210174_RS03295, WP_000037993.1, ECMP0210174_RS02340, WP_001408511.1, WP_001408374.1, ECMP0210174_RS07555, WP_001176295.1, ECMP0210174_RS11110, WP_000462687.1, ECMP0210174_RS05560, 1116060.3.423.peg, ECMP0210174_RS07685, WP_000799956.1, WP_001687776.1, ECMP0210174_RS20035, 1116060.3.422.peg, ECMP0210174_RS17790, WP_000096011.1, ECMP0210174_RS01835, 1116060.3.4638_17.peg, ECMP0210174_RS02640, WP_001391111.1, ECMP0210174_RS06050, ECMP0210174_RS23175, WP_001295694.1, WP_001688868.1, ECMP0210174_RS18225, WP_001410089.1, ECMP0210174_RS10530, WP_000368508.1, ECMP0210174_RS10525, ECMP0210174_RS10535, ECMP0210174_RS10545, WP_001138584.1, ECMP0210174_RS09425

Subsystem: Arginine and proline metabolism